Glyoxylate and dicarboxylate metabolism in Pseudomonas putida KT2440
Subsystem of CA2 (SystemsBioinformatics/pub-data), a genome-scale metabolic model of Pseudomonas putida KT2440. It holds 4 reactions and 8 genes.
The model file names no subsystems; reactions are grouped by the subsystem or pathway that their identifiers have in BiGG, VMH, KEGG or MetaCyc, so a group may be only a fragment of its pathway.

1. Glycolate oxidase (R_GLYCTO1), EC 1.1.3.15
   O2 + Glycolate => Hydrogen peroxide + Glyoxylate  (cytosol)
   Genes: PP_4493 or (PP_3745 and PP_3746 and PP_3747)
   Note: BioCyc: META:RXN-969
BioPath Reaction: RXN00927
MetaNetX (MNX) Equation: MNXR2764
KEGG Reaction: R00475
RHEA: 25311;25312;25313;25314
UniPathway Reaction: UCR00475;UER00912

2. Glyoxylate oxidase (R_GLXO1)
   H2O + NAD+ + Glyoxylate => 2 H+ + NADH + Oxalate  (cytosol)
   Genes: PP_1634 or PP_3646
   Note: MetaNetX (MNX) Equation: MNXR2737

3. Serine-glyoxilate aminotransferase (R_SPT_syn), EC 2.6.1.45
   L-Serine + Glyoxylate <=> Glycine + Hydroxypyruvate  (cytosol)
   Genes: PP_2209
   Note: RHEA: 19125;19126;19127;19128
BioCyc: META:SERINE--GLYOXYLATE-AMINOTRANSFERASE-RXN;META:SERINE-GLYOXYLATE-AMINOTRANSFERASE-RXN
MetaNetX (MNX) Equation: MNXR5465
KEGG Reaction: R00588

4. Glycine oxidase (R_GLYO1), EC 1.4.3.19, 1.4.3.3
   H2O + O2 + Glycine => Hydrogen peroxide + Ammonium + Glyoxylate  (cytosol)
   Genes: PP_0612